Organism: Saccharomyces cerevisiae S288C
Source: YMDB

Reactions of these enzymes among the pathway's metabolites
1. DG(12:0/16:0/0:0) + Cytidine triphosphate => PA(12:0/16:0) + Hydrogen Ion + CDP; enzyme: CTP-dependent diacylglycerol kinase 1 (DGK1)
2. PA(12:0/16:0) + Water => DG(12:0/16:0/0:0) + Phosphate; enzyme: Phosphatidic acid phosphohydrolase 1 (PAH1)
3. DG(12:0/16:0/0:0) + water => hydron + Palmitic acid + MG(12:0/0:0/0:0); enzyme: Lipase 3 (TGL3)
4. MG(12:0/0:0/0:0) + water => Palmitic acid + hydron + Glycerol; enzyme: Monoglyceride lipase (YJU3)

Proteins
Diacylglycerol O-acyltransferase 1 (DGA1, YOR245C, Q08650); Probable 1-acyl-sn-glycerol-3-phosphate acyltransferase (SLC1, YDL052C, P33333); Glycerol-3-phosphate O-acyltransferase 1 (GPT1, YBL011W, P32784); Glycerol-3-phosphate O-acyltransferase 2 (GPT2, YKR067W, P36148); Lysophospholipid acyltransferase (ALE1, YOR175C, Q08548); CTP-dependent diacylglycerol kinase 1 (DGK1, YOR311C, Q12382); Sterol esterase TGL1 (TGL1, YKL140W, P34163); Lipase 2 (TGL2, YDR058C, P54857); Lipase 3 (TGL3, YMR313C, P40308); Lipase 5 (TGL5, YOR081C, Q12043); Lipase 4 (TGL4, YKR089C, P36165); Monoglyceride lipase (YJU3, YKL094W, P28321); Phosphatidic acid phosphohydrolase 1 (PAH1, YMR165C, P32567); Lysophosphatidic acid:oleoyl-CoA acyltransferase 1 (LOA1, YPR139C, Q06508)

Metabolites
Coenzyme A; CDP; Palmitic acid; Glycerol 3-phosphate; Cytidine triphosphate; Glycerol; cerotic acid; hydron; water; phosphate; DG(12:0/16:0/0:0); PA(12:0/16:0); PA(16:0/16:1(9Z)); LPA(12:0/0:0); MG(12:0/0:0/0:0); TG(12:0/12:0/16:0)

Pathway: Triacylglycerol metabolism TG(12:0/12:0/16:0) (PW007596)